# RNA degradation - Zymomonas mobilis subsp. mobilis ATCC 10988
KEGG pathway zmm03018
Organism: Zymomonas mobilis subsp. mobilis ATCC 10988 (Prokaryotes > Bacteria > Alphaproteobacteria > Zymomonas)
Derived from the reference map by orthology, which does not show that the pathway is active here.
Class: Genetic Information Processing > Folding, sorting and degradation

[Genes]
  Zmob_1571: NUDIX hydrolase [K08311; EC 3.6.1.-]
  Zmob_0647: ribonuclease, Rne/Rng family [K08300; EC 3.1.26.12]
  Zmob_1530: enolase [K01689; EC 4.2.1.11]
  Zmob_1076: polyribonucleotide nucleotidyltransferase [K00962; EC 2.7.7.8]
  Zmob_1691: DEAD/DEAH box helicase domain protein [K11927; EC 5.6.2.7]
  Zmob_0224: ribonuclease R [K12573; EC 3.1.13.1]
  Zmob_1201: transcription termination factor Rho [K03628]
  Zmob_1300: RNA-metabolising metallo-beta-lactamase [K12574; EC 3.1.-.-]
  Zmob_0620: chaperone protein DnaK [K04043]
  Zmob_1238: chaperonin GroEL [K04077; EC 5.6.1.7]
  Zmob_0889: RNA chaperone Hfq [K03666]
  Zmob_0573: Polyphosphate kinase [K00937; EC 2.7.4.1]
  Zmob_0260: Polynucleotide adenylyltransferase region [K00970; EC 2.7.7.19]
